One subsystem of Path2Models BMID000000141371, a genome-scale metabolic model of Nitrosococcus watsoni (strain C-113): 4 reactions and 2 genes.
The model assigns no subsystems; reactions are grouped by the KEGG pathway of their KEGG reaction, so a group may be only a fragment of its pathway. Arrows are two-way because the pipeline did not curate directions.

reaction | equation | compartment | EC | gene rule | PMID
phenylacetonitrile aminohydrolase | 2 H2O + phenylacetonitrile ⇌ NH4(+) + phenylacetate | intracellular | 3.5.5.1 | Nwat_0461 | -
R05551 | H2O + acrylamide ⇌ acrylate + NH4(+) | intracellular | 3.5.1.4, 3.5.1.49 | MetaCyc_GHXU_488_MONOMER | -
Acrylonitrile aminohydrolase | H(+) + 2 H2O + acrylonitrile ⇌ H(+) + acrylate + NH4(+) | intracellular | 3.5.5.1, 3.5.5.5, 3.5.5.7 | - | -
acrylamide hydro-lyase | H2O + acrylonitrile ⇌ acrylamide | intracellular | 4.2.1.66, 4.2.1.84 | - | -

Subsystem: Styrene degradation